One subsystem of ecModel_batch (SysBioChalmers/EnzymeConstrained_humanModels), a genome-scale metabolic model of Homo sapiens: 998 reactions and 117 genes (part 4 of 5).

626. (reversible) (arm)
   15-oxo-lipoxin A4 + H+ + NADPH → pmet_HMR_1098_REV  (cytosol)
   Genes: HSD3B7 or HTATIP2 or RDH10 or CBR4 or CTBP1 or RDH13 or BDH2 or HSD11B1L or WWOX or ADH5 or AKR1B10 or HSD17B11 or HSD17B8 or RDH14

627. (reversible) (No1)
   0.0015753 prot_Q9H2F3 [extracellular] + pmet_HMR_1098_REV [cytosol] → 13,14-dihydro-15-oxo-lipoxin A4 [cytosol] + NADP+ [cytosol]
   Genes: HSD3B7

628. (arm)
   13,14-dihydro-15-oxo-lipoxin A4 + NADP+ → pmet_HMR_1098  (cytosol)
   Genes: HSD3B7 or HTATIP2 or RDH10 or CBR4 or CTBP1 or RDH13 or BDH2 or HSD11B1L or WWOX or ADH5 or AKR1B10 or HSD17B11 or HSD17B8 or RDH14

629. (No1)
   0.0015753 prot_Q9H2F3 [extracellular] + pmet_HMR_1098 [cytosol] → 15-oxo-lipoxin A4 [cytosol] + H+ [cytosol] + NADPH [cytosol]
   Genes: HSD3B7

630. (No2)
   1.1067e-06 prot_Q9BUP3 [extracellular] + pmet_HMR_1098 [cytosol] → 15-oxo-lipoxin A4 [cytosol] + H+ [cytosol] + NADPH [cytosol]
   Genes: HTATIP2

631. (No3)
   0.15432 prot_Q8IZV5 [extracellular] + pmet_HMR_1098 [cytosol] → 15-oxo-lipoxin A4 [cytosol] + H+ [cytosol] + NADPH [cytosol]
   Genes: RDH10

632. (No4)
   1.1067e-06 prot_Q8N4T8 [extracellular] + pmet_HMR_1098 [cytosol] → 15-oxo-lipoxin A4 [cytosol] + H+ [cytosol] + NADPH [cytosol]
   Genes: CBR4

633. (No5)
   1.1067e-06 prot_Q13363 [extracellular] + pmet_HMR_1098 [cytosol] → 15-oxo-lipoxin A4 [cytosol] + H+ [cytosol] + NADPH [cytosol]
   Genes: CTBP1

634. (No6)
   1.1067e-06 prot_Q8NBN7 [extracellular] + pmet_HMR_1098 [cytosol] → 15-oxo-lipoxin A4 [cytosol] + H+ [cytosol] + NADPH [cytosol]
   Genes: RDH13

635. (No7)
   0.00054825 prot_Q9BUT1 [extracellular] + pmet_HMR_1098 [cytosol] → 15-oxo-lipoxin A4 [cytosol] + H+ [cytosol] + NADPH [cytosol]
   Genes: BDH2

636. (No8)
   1.1067e-06 prot_Q7Z5J1 [extracellular] + pmet_HMR_1098 [cytosol] → 15-oxo-lipoxin A4 [cytosol] + H+ [cytosol] + NADPH [cytosol]
   Genes: HSD11B1L

637. (No9)
   1.1067e-06 prot_Q9NZC7 [extracellular] + pmet_HMR_1098 [cytosol] → 15-oxo-lipoxin A4 [cytosol] + H+ [cytosol] + NADPH [cytosol]
   Genes: WWOX

638. (No10)
   9.812e-07 prot_P11766 [extracellular] + pmet_HMR_1098 [cytosol] → 15-oxo-lipoxin A4 [cytosol] + H+ [cytosol] + NADPH [cytosol]
   Genes: ADH5

639. (No11)
   1.1067e-06 prot_O60218 [extracellular] + pmet_HMR_1098 [cytosol] → 15-oxo-lipoxin A4 [cytosol] + H+ [cytosol] + NADPH [cytosol]
   Genes: AKR1B10

640. (No12)
   4.7893e-05 prot_Q8NBQ5 [extracellular] + pmet_HMR_1098 [cytosol] → 15-oxo-lipoxin A4 [cytosol] + H+ [cytosol] + NADPH [cytosol]
   Genes: HSD17B11

641. (No13)
   4.7893e-05 prot_Q92506 [extracellular] + pmet_HMR_1098 [cytosol] → 15-oxo-lipoxin A4 [cytosol] + H+ [cytosol] + NADPH [cytosol]
   Genes: HSD17B8

642. (No14)
   1.1067e-06 prot_Q9HBH5 [extracellular] + pmet_HMR_1098 [cytosol] → 15-oxo-lipoxin A4 [cytosol] + H+ [cytosol] + NADPH [cytosol]
   Genes: RDH14

643. (No1)
   13,14-dihydro-15-oxo-lipoxin A4 [cytosol] + H+ [cytosol] + NADPH [cytosol] + 5.5556e-06 prot_P15428 [extracellular] → 13,14-dihydro-lipoxin A4 [cytosol] + NADP+ [cytosol]
   Genes: HPGD

644. (reversible) (No1)
   13,14-dihydro-lipoxin A4 [cytosol] + NADP+ [cytosol] + 5.5556e-06 prot_P15428 [extracellular] → 13,14-dihydro-15-oxo-lipoxin A4 [cytosol] + H+ [cytosol] + NADPH [cytosol]
   Genes: HPGD

645. (reversible) (No2)
   1.5518e-06 prot_Q9BUP3 [extracellular] + pmet_HMR_1098_REV [cytosol] → 13,14-dihydro-15-oxo-lipoxin A4 [cytosol] + NADP+ [cytosol]
   Genes: HTATIP2

646. (reversible) (No3)
   0.50505 prot_Q8IZV5 [extracellular] + pmet_HMR_1098_REV [cytosol] → 13,14-dihydro-15-oxo-lipoxin A4 [cytosol] + NADP+ [cytosol]
   Genes: RDH10

647. (reversible) (No4)
   1.5518e-06 prot_Q8N4T8 [extracellular] + pmet_HMR_1098_REV [cytosol] → 13,14-dihydro-15-oxo-lipoxin A4 [cytosol] + NADP+ [cytosol]
   Genes: CBR4

648. (reversible) (No5)
   1.5518e-06 prot_Q13363 [extracellular] + pmet_HMR_1098_REV [cytosol] → 13,14-dihydro-15-oxo-lipoxin A4 [cytosol] + NADP+ [cytosol]
   Genes: CTBP1

649. (reversible) (No6)
   1.5518e-06 prot_Q8NBN7 [extracellular] + pmet_HMR_1098_REV [cytosol] → 13,14-dihydro-15-oxo-lipoxin A4 [cytosol] + NADP+ [cytosol]
   Genes: RDH13

650. (reversible) (No7)
   0.00054825 prot_Q9BUT1 [extracellular] + pmet_HMR_1098_REV [cytosol] → 13,14-dihydro-15-oxo-lipoxin A4 [cytosol] + NADP+ [cytosol]
   Genes: BDH2

651. (reversible) (No8)
   1.5518e-06 prot_Q7Z5J1 [extracellular] + pmet_HMR_1098_REV [cytosol] → 13,14-dihydro-15-oxo-lipoxin A4 [cytosol] + NADP+ [cytosol]
   Genes: HSD11B1L

652. (reversible) (No9)
   1.5518e-06 prot_Q9NZC7 [extracellular] + pmet_HMR_1098_REV [cytosol] → 13,14-dihydro-15-oxo-lipoxin A4 [cytosol] + NADP+ [cytosol]
   Genes: WWOX

653. (reversible) (No10)
   5.7774e-08 prot_P11766 [extracellular] + pmet_HMR_1098_REV [cytosol] → 13,14-dihydro-15-oxo-lipoxin A4 [cytosol] + NADP+ [cytosol]
   Genes: ADH5

654. (reversible) (No11)
   1.5518e-06 prot_O60218 [extracellular] + pmet_HMR_1098_REV [cytosol] → 13,14-dihydro-15-oxo-lipoxin A4 [cytosol] + NADP+ [cytosol]
   Genes: AKR1B10

655. (reversible) (No12)
   4.7893e-05 prot_Q8NBQ5 [extracellular] + pmet_HMR_1098_REV [cytosol] → 13,14-dihydro-15-oxo-lipoxin A4 [cytosol] + NADP+ [cytosol]
   Genes: HSD17B11

656. (reversible) (No13)
   4.7893e-05 prot_Q92506 [extracellular] + pmet_HMR_1098_REV [cytosol] → 13,14-dihydro-15-oxo-lipoxin A4 [cytosol] + NADP+ [cytosol]
   Genes: HSD17B8

657. (reversible) (No14)
   1.5518e-06 prot_Q9HBH5 [extracellular] + pmet_HMR_1098_REV [cytosol] → 13,14-dihydro-15-oxo-lipoxin A4 [cytosol] + NADP+ [cytosol]
   Genes: RDH14

658. (arm)
   12-oxo-10,11-dihydro-20-COOH-LTB4 + NADP+ → pmet_HMR_1116  (cytosol)
   Genes: DHRS4 or CBR1 or CBR3

659. (No1)
   1.1431e-06 prot_Q9BTZ2 [extracellular] + pmet_HMR_1116 [cytosol] → 12-oxo-20-carboxy-LTB4 [cytosol] + H+ [cytosol] + NADPH [cytosol]
   Genes: DHRS4

660. (reversible) (arm)
   12-oxo-20-carboxy-LTB4 + H+ + NADPH → pmet_HMR_1116_REV  (cytosol)
   Genes: DHRS4 or CBR1 or CBR3

661. (reversible) (No1)
   1.5518e-06 prot_Q9BTZ2 [extracellular] + pmet_HMR_1116_REV [cytosol] → 12-oxo-10,11-dihydro-20-COOH-LTB4 [cytosol] + NADP+ [cytosol]
   Genes: DHRS4

662. (reversible) (No2)
   1.5518e-06 prot_P16152 [extracellular] + pmet_HMR_1116_REV [cytosol] → 12-oxo-10,11-dihydro-20-COOH-LTB4 [cytosol] + NADP+ [cytosol]
   Genes: CBR1

663. (reversible) (No3)
   1.5518e-06 prot_O75828 [extracellular] + pmet_HMR_1116_REV [cytosol] → 12-oxo-10,11-dihydro-20-COOH-LTB4 [cytosol] + NADP+ [cytosol]
   Genes: CBR3

664. (No2)
   1.1431e-06 prot_P16152 [extracellular] + pmet_HMR_1116 [cytosol] → 12-oxo-20-carboxy-LTB4 [cytosol] + H+ [cytosol] + NADPH [cytosol]
   Genes: CBR1

665. (No3)
   1.1431e-06 prot_O75828 [extracellular] + pmet_HMR_1116 [cytosol] → 12-oxo-20-carboxy-LTB4 [cytosol] + H+ [cytosol] + NADPH [cytosol]
   Genes: CBR3

666. (arm)
   12-oxo-10,11-dihydro-20-COOH-LTB4 + NADP+ → pmet_HMR_1117  (endoplasmic reticulum)
   Genes: DHRS4 or CBR1 or CBR3

667. (No1)
   1.1431e-06 prot_Q9BTZ2 [extracellular] + pmet_HMR_1117 [endoplasmic reticulum] → 12-oxo-20-carboxy-LTB4 [endoplasmic reticulum] + H+ [endoplasmic reticulum] + NADPH [endoplasmic reticulum]
   Genes: DHRS4

668. (reversible) (arm)
   12-oxo-20-carboxy-LTB4 + H+ + NADPH → pmet_HMR_1117_REV  (endoplasmic reticulum)
   Genes: DHRS4 or CBR1 or CBR3

669. (reversible) (No1)
   1.5518e-06 prot_Q9BTZ2 [extracellular] + pmet_HMR_1117_REV [endoplasmic reticulum] → 12-oxo-10,11-dihydro-20-COOH-LTB4 [endoplasmic reticulum] + NADP+ [endoplasmic reticulum]
   Genes: DHRS4

670. (reversible) (No2)
   1.5518e-06 prot_P16152 [extracellular] + pmet_HMR_1117_REV [endoplasmic reticulum] → 12-oxo-10,11-dihydro-20-COOH-LTB4 [endoplasmic reticulum] + NADP+ [endoplasmic reticulum]
   Genes: CBR1

671. (reversible) (No3)
   1.5518e-06 prot_O75828 [extracellular] + pmet_HMR_1117_REV [endoplasmic reticulum] → 12-oxo-10,11-dihydro-20-COOH-LTB4 [endoplasmic reticulum] + NADP+ [endoplasmic reticulum]
   Genes: CBR3

672. (No2)
   1.1431e-06 prot_P16152 [extracellular] + pmet_HMR_1117 [endoplasmic reticulum] → 12-oxo-20-carboxy-LTB4 [endoplasmic reticulum] + H+ [endoplasmic reticulum] + NADPH [endoplasmic reticulum]
   Genes: CBR1

673. (No3)
   1.1431e-06 prot_O75828 [extracellular] + pmet_HMR_1117 [endoplasmic reticulum] → 12-oxo-20-carboxy-LTB4 [endoplasmic reticulum] + H+ [endoplasmic reticulum] + NADPH [endoplasmic reticulum]
   Genes: CBR3

674. (arm)
   5-oxo-6-trans-LTB4 + H+ + NADPH → pmet_HMR_1146  (cytosol)
   Genes: DHRS4 or CBR1 or CBR3

675. (No1)
   1.5518e-06 prot_Q9BTZ2 [extracellular] + pmet_HMR_1146 [cytosol] → 6-trans-LTB4 [cytosol] + NADP+ [cytosol]
   Genes: DHRS4

676. (reversible) (arm)
   6-trans-LTB4 + NADP+ → pmet_HMR_1146_REV  (cytosol)
   Genes: DHRS4 or CBR1 or CBR3

677. (reversible) (No1)
   1.1431e-06 prot_Q9BTZ2 [extracellular] + pmet_HMR_1146_REV [cytosol] → 5-oxo-6-trans-LTB4 [cytosol] + H+ [cytosol] + NADPH [cytosol]
   Genes: DHRS4

678. (arm)
   5-oxo-6-trans-LTB4 + H+ + NADPH → pmet_HMR_1149  (cytosol)
   Genes: CYP3A5 or CYP2E1 or CYP1B1 or CYP2U1 or CYP4F11 or CYP3A7-CYP3A51P

679. (No1)
   2.1786e-05 prot_P20815 [extracellular] + pmet_HMR_1149 [cytosol] → 6,7-dihydro-5-oxo-LTB4 [cytosol] + NADP+ [cytosol]
   Genes: CYP3A5

680. (arm)
   6,7-dihydro-5-oxo-LTB4 + H+ + NADPH → pmet_HMR_1153  (cytosol)
   Genes: CYP3A5 or CYP2E1 or CYP1B1 or CYP2U1 or CYP4F11 or CYP3A7-CYP3A51P

681. (No1)
   2.1786e-05 prot_P20815 [extracellular] + pmet_HMR_1153 [cytosol] → 6,7-dihydro-LTB4 [cytosol] + NADP+ [cytosol]
   Genes: CYP3A5

682. (reversible) (arm)
   6,7-dihydro-LTB4 + NADP+ → pmet_HMR_1153_REV  (cytosol)
   Genes: CYP3A5 or CYP2E1 or CYP1B1 or CYP2U1 or CYP4F11 or CYP3A7-CYP3A51P

683. (reversible) (No1)
   2.2694e-06 prot_P20815 [extracellular] + pmet_HMR_1153_REV [cytosol] → 6,7-dihydro-5-oxo-LTB4 [cytosol] + H+ [cytosol] + NADPH [cytosol]
   Genes: CYP3A5

684. (reversible) (arm)
   6,7-dihydro-5-oxo-LTB4 + NADP+ → pmet_HMR_1149_REV  (cytosol)
   Genes: CYP3A5 or CYP2E1 or CYP1B1 or CYP2U1 or CYP4F11 or CYP3A7-CYP3A51P

685. (reversible) (No1)
   2.2694e-06 prot_P20815 [extracellular] + pmet_HMR_1149_REV [cytosol] → 5-oxo-6-trans-LTB4 [cytosol] + H+ [cytosol] + NADPH [cytosol]
   Genes: CYP3A5

686. (reversible) (No2)
   6.5669e-06 prot_P05181 [extracellular] + pmet_HMR_1149_REV [cytosol] → 5-oxo-6-trans-LTB4 [cytosol] + H+ [cytosol] + NADPH [cytosol]
   Genes: CYP2E1

687. (reversible) (No3)
   2.2694e-06 prot_Q16678 [extracellular] + pmet_HMR_1149_REV [cytosol] → 5-oxo-6-trans-LTB4 [cytosol] + H+ [cytosol] + NADPH [cytosol]
   Genes: CYP1B1

688. (reversible) (No4)
   2.2694e-06 prot_Q7Z449 [extracellular] + pmet_HMR_1149_REV [cytosol] → 5-oxo-6-trans-LTB4 [cytosol] + H+ [cytosol] + NADPH [cytosol]
   Genes: CYP2U1

689. (reversible) (No5)
   6.5669e-06 prot_Q9HBI6 [extracellular] + pmet_HMR_1149_REV [cytosol] → 5-oxo-6-trans-LTB4 [cytosol] + H+ [cytosol] + NADPH [cytosol]
   Genes: CYP4F11

690. (reversible) (arm)
   6,7-dihydro-5-oxo-LTB4 + ATP + CoA → pmet_HMR_1157_REV  (cytosol)
   Genes: ACSL4 or ACSL3 or ACSL1 or ACSL5

691. (reversible) (No1)
   0.0095785 prot_O60488 [extracellular] + pmet_HMR_1157_REV [cytosol] → 5-oxo-12(R)-hydroxy-eicosa-(8E,10E,14Z)-trienoyl-CoA [cytosol] + AMP [cytosol] + PPi [cytosol]
   Genes: ACSL4

692. (arm)
   5-oxo-12(R)-hydroxy-eicosa-(8E,10E,14Z)-trienoyl-CoA + AMP + PPi → pmet_HMR_1157  (cytosol)
   Genes: ACSL4 or ACSL3 or ACSL1 or ACSL5

693. (No1)
   0.00023148 prot_O60488 [extracellular] + pmet_HMR_1157 [cytosol] → 6,7-dihydro-5-oxo-LTB4 [cytosol] + ATP [cytosol] + CoA [cytosol]
   Genes: ACSL4

694. (No2)
   0.00023148 prot_O95573 [extracellular] + pmet_HMR_1157 [cytosol] → 6,7-dihydro-5-oxo-LTB4 [cytosol] + ATP [cytosol] + CoA [cytosol]
   Genes: ACSL3

695. (No3)
   0.00023148 prot_P33121 [extracellular] + pmet_HMR_1157 [cytosol] → 6,7-dihydro-5-oxo-LTB4 [cytosol] + ATP [cytosol] + CoA [cytosol]
   Genes: ACSL1

696. (No4)
   0.00023148 prot_Q9ULC5 [extracellular] + pmet_HMR_1157 [cytosol] → 6,7-dihydro-5-oxo-LTB4 [cytosol] + ATP [cytosol] + CoA [cytosol]
   Genes: ACSL5

697. (reversible) (No2)
   0.0095785 prot_O95573 [extracellular] + pmet_HMR_1157_REV [cytosol] → 5-oxo-12(R)-hydroxy-eicosa-(8E,10E,14Z)-trienoyl-CoA [cytosol] + AMP [cytosol] + PPi [cytosol]
   Genes: ACSL3

698. (reversible) (No3)
   0.0095785 prot_P33121 [extracellular] + pmet_HMR_1157_REV [cytosol] → 5-oxo-12(R)-hydroxy-eicosa-(8E,10E,14Z)-trienoyl-CoA [cytosol] + AMP [cytosol] + PPi [cytosol]
   Genes: ACSL1

699. (reversible) (No4)
   0.0095785 prot_Q9ULC5 [extracellular] + pmet_HMR_1157_REV [cytosol] → 5-oxo-12(R)-hydroxy-eicosa-(8E,10E,14Z)-trienoyl-CoA [cytosol] + AMP [cytosol] + PPi [cytosol]
   Genes: ACSL5

700. (reversible) (No2)
   6.5669e-06 prot_P05181 [extracellular] + pmet_HMR_1153_REV [cytosol] → 6,7-dihydro-5-oxo-LTB4 [cytosol] + H+ [cytosol] + NADPH [cytosol]
   Genes: CYP2E1

701. (reversible) (No3)
   2.2694e-06 prot_Q16678 [extracellular] + pmet_HMR_1153_REV [cytosol] → 6,7-dihydro-5-oxo-LTB4 [cytosol] + H+ [cytosol] + NADPH [cytosol]
   Genes: CYP1B1

702. (reversible) (No4)
   2.2694e-06 prot_Q7Z449 [extracellular] + pmet_HMR_1153_REV [cytosol] → 6,7-dihydro-5-oxo-LTB4 [cytosol] + H+ [cytosol] + NADPH [cytosol]
   Genes: CYP2U1

703. (reversible) (No5)
   6.5669e-06 prot_Q9HBI6 [extracellular] + pmet_HMR_1153_REV [cytosol] → 6,7-dihydro-5-oxo-LTB4 [cytosol] + H+ [cytosol] + NADPH [cytosol]
   Genes: CYP4F11

704. (No2)
   1.177e-05 prot_P05181 [extracellular] + pmet_HMR_1153 [cytosol] → 6,7-dihydro-LTB4 [cytosol] + NADP+ [cytosol]
   Genes: CYP2E1

705. (No3)
   2.1786e-05 prot_Q16678 [extracellular] + pmet_HMR_1153 [cytosol] → 6,7-dihydro-LTB4 [cytosol] + NADP+ [cytosol]
   Genes: CYP1B1

706. (No4)
   2.1786e-05 prot_Q7Z449 [extracellular] + pmet_HMR_1153 [cytosol] → 6,7-dihydro-LTB4 [cytosol] + NADP+ [cytosol]
   Genes: CYP2U1

707. (No5)
   0.0006065 prot_Q9HBI6 [extracellular] + pmet_HMR_1153 [cytosol] → 6,7-dihydro-LTB4 [cytosol] + NADP+ [cytosol]
   Genes: CYP4F11

708. (No2)
   1.177e-05 prot_P05181 [extracellular] + pmet_HMR_1149 [cytosol] → 6,7-dihydro-5-oxo-LTB4 [cytosol] + NADP+ [cytosol]
   Genes: CYP2E1

709. (No3)
   2.1786e-05 prot_Q16678 [extracellular] + pmet_HMR_1149 [cytosol] → 6,7-dihydro-5-oxo-LTB4 [cytosol] + NADP+ [cytosol]
   Genes: CYP1B1

710. (No4)
   2.1786e-05 prot_Q7Z449 [extracellular] + pmet_HMR_1149 [cytosol] → 6,7-dihydro-5-oxo-LTB4 [cytosol] + NADP+ [cytosol]
   Genes: CYP2U1

711. (No5)
   0.0006065 prot_Q9HBI6 [extracellular] + pmet_HMR_1149 [cytosol] → 6,7-dihydro-5-oxo-LTB4 [cytosol] + NADP+ [cytosol]
   Genes: CYP4F11

712. (reversible) (No2)
   1.1431e-06 prot_P16152 [extracellular] + pmet_HMR_1146_REV [cytosol] → 5-oxo-6-trans-LTB4 [cytosol] + H+ [cytosol] + NADPH [cytosol]
   Genes: CBR1

713. (reversible) (No3)
   1.1431e-06 prot_O75828 [extracellular] + pmet_HMR_1146_REV [cytosol] → 5-oxo-6-trans-LTB4 [cytosol] + H+ [cytosol] + NADPH [cytosol]
   Genes: CBR3

714. (No2)
   1.5518e-06 prot_P16152 [extracellular] + pmet_HMR_1146 [cytosol] → 6-trans-LTB4 [cytosol] + NADP+ [cytosol]
   Genes: CBR1

715. (No3)
   1.5518e-06 prot_O75828 [extracellular] + pmet_HMR_1146 [cytosol] → 6-trans-LTB4 [cytosol] + NADP+ [cytosol]
   Genes: CBR3

716. (arm)
   5-oxo-6-trans-LTB4 + H+ + NADPH → pmet_HMR_1147  (mitochondria)
   Genes: DHRS4 or CBR1 or CBR3

717. (No1)
   1.5518e-06 prot_Q9BTZ2 [extracellular] + pmet_HMR_1147 [mitochondria] → 6-trans-LTB4 [mitochondria] + NADP+ [mitochondria]
   Genes: DHRS4

718. (reversible) (arm)
   6-trans-LTB4 + NADP+ → pmet_HMR_1147_REV  (mitochondria)
   Genes: DHRS4 or CBR1 or CBR3

719. (reversible) (No1)
   1.1431e-06 prot_Q9BTZ2 [extracellular] + pmet_HMR_1147_REV [mitochondria] → 5-oxo-6-trans-LTB4 [mitochondria] + H+ [mitochondria] + NADPH [mitochondria]
   Genes: DHRS4

720. (arm)
   5-oxo-6-trans-LTB4 + H+ + NADPH → pmet_HMR_1150  (mitochondria)
   Genes: CYP3A5 or CYP2E1 or CYP1B1 or CYP2U1 or CYP4F11 or CYP3A7-CYP3A51P

721. (No1)
   2.1786e-05 prot_P20815 [extracellular] + pmet_HMR_1150 [mitochondria] → 6,7-dihydro-5-oxo-LTB4 [mitochondria] + NADP+ [mitochondria]
   Genes: CYP3A5

722. (arm)
   6,7-dihydro-5-oxo-LTB4 + H+ + NADPH → pmet_HMR_1154  (mitochondria)
   Genes: CYP3A5 or CYP2E1 or CYP1B1 or CYP2U1 or CYP4F11 or CYP3A7-CYP3A51P

723. (No1)
   2.1786e-05 prot_P20815 [extracellular] + pmet_HMR_1154 [mitochondria] → 6,7-dihydro-LTB4 [mitochondria] + NADP+ [mitochondria]
   Genes: CYP3A5

724. (reversible) (arm)
   6,7-dihydro-LTB4 + NADP+ → pmet_HMR_1154_REV  (mitochondria)
   Genes: CYP3A5 or CYP2E1 or CYP1B1 or CYP2U1 or CYP4F11 or CYP3A7-CYP3A51P

725. (reversible) (No1)
   2.2694e-06 prot_P20815 [extracellular] + pmet_HMR_1154_REV [mitochondria] → 6,7-dihydro-5-oxo-LTB4 [mitochondria] + H+ [mitochondria] + NADPH [mitochondria]
   Genes: CYP3A5

726. (reversible) (arm)
   6,7-dihydro-5-oxo-LTB4 + NADP+ → pmet_HMR_1150_REV  (mitochondria)
   Genes: CYP3A5 or CYP2E1 or CYP1B1 or CYP2U1 or CYP4F11 or CYP3A7-CYP3A51P

727. (reversible) (No1)
   2.2694e-06 prot_P20815 [extracellular] + pmet_HMR_1150_REV [mitochondria] → 5-oxo-6-trans-LTB4 [mitochondria] + H+ [mitochondria] + NADPH [mitochondria]
   Genes: CYP3A5

728. (reversible) (No2)
   6.5669e-06 prot_P05181 [extracellular] + pmet_HMR_1150_REV [mitochondria] → 5-oxo-6-trans-LTB4 [mitochondria] + H+ [mitochondria] + NADPH [mitochondria]
   Genes: CYP2E1

729. (reversible) (No3)
   2.2694e-06 prot_Q16678 [extracellular] + pmet_HMR_1150_REV [mitochondria] → 5-oxo-6-trans-LTB4 [mitochondria] + H+ [mitochondria] + NADPH [mitochondria]
   Genes: CYP1B1

730. (reversible) (No4)
   2.2694e-06 prot_Q7Z449 [extracellular] + pmet_HMR_1150_REV [mitochondria] → 5-oxo-6-trans-LTB4 [mitochondria] + H+ [mitochondria] + NADPH [mitochondria]
   Genes: CYP2U1

731. (reversible) (No5)
   6.5669e-06 prot_Q9HBI6 [extracellular] + pmet_HMR_1150_REV [mitochondria] → 5-oxo-6-trans-LTB4 [mitochondria] + H+ [mitochondria] + NADPH [mitochondria]
   Genes: CYP4F11

732. (reversible) (arm)
   6,7-dihydro-5-oxo-LTB4 + ATP + CoA → pmet_HMR_1158_REV  (mitochondria)
   Genes: ACSL4 or ACSL3 or ACSL1 or ACSL5

733. (reversible) (No1)
   0.0095785 prot_O60488 [extracellular] + pmet_HMR_1158_REV [mitochondria] → 5-oxo-12(R)-hydroxy-eicosa-(8E,10E,14Z)-trienoyl-CoA [mitochondria] + AMP [mitochondria] + PPi [mitochondria]
   Genes: ACSL4

734. (arm)
   5-oxo-12(R)-hydroxy-eicosa-(8E,10E,14Z)-trienoyl-CoA + AMP + PPi → pmet_HMR_1158  (mitochondria)
   Genes: ACSL4 or ACSL3 or ACSL1 or ACSL5

735. (No1)
   0.00023148 prot_O60488 [extracellular] + pmet_HMR_1158 [mitochondria] → 6,7-dihydro-5-oxo-LTB4 [mitochondria] + ATP [mitochondria] + CoA [mitochondria]
   Genes: ACSL4

736. (No2)
   0.00023148 prot_O95573 [extracellular] + pmet_HMR_1158 [mitochondria] → 6,7-dihydro-5-oxo-LTB4 [mitochondria] + ATP [mitochondria] + CoA [mitochondria]
   Genes: ACSL3

737. (No3)
   0.00023148 prot_P33121 [extracellular] + pmet_HMR_1158 [mitochondria] → 6,7-dihydro-5-oxo-LTB4 [mitochondria] + ATP [mitochondria] + CoA [mitochondria]
   Genes: ACSL1

738. (No4)
   0.00023148 prot_Q9ULC5 [extracellular] + pmet_HMR_1158 [mitochondria] → 6,7-dihydro-5-oxo-LTB4 [mitochondria] + ATP [mitochondria] + CoA [mitochondria]
   Genes: ACSL5

739. (arm)
   5-oxo-12(R)-hydroxy-eicosa-(8E,10E,14Z)-trienoyl-CoA + O2 → pmet_HMR_1161  (mitochondria)
   Genes: ACOX3 or ACOX1

740. (No1)
   12.8601 prot_O15254 [extracellular] + pmet_HMR_1161 [mitochondria] → 5-oxo-12(R)-hydroxy-eicosa-(2E,8E,10E,14Z)-tetraenoyl-CoA [mitochondria] + H2O2 [mitochondria]
   Genes: ACOX3

741. (No1)
   5-oxo-12(R)-hydroxy-eicosa-(2E,8E,10E,14Z)-tetraenoyl-CoA [mitochondria] + H2O [mitochondria] + 4.9017e-08 prot_P30084 [extracellular] + 4.9017e-08 prot_P40939 [extracellular] + 4.9017e-08 prot_Q08426 [extracellular] → 3(S),12(R)-dihydroxy-5-oxo-eicosa-(8E,10E,14Z)-trienoyl-CoA [mitochondria]
   Genes: HADHA and EHHADH and ECHS1

742. (No1)
   3(S),12(R)-dihydroxy-5-oxo-eicosa-(8E,10E,14Z)-trienoyl-CoA [mitochondria] + NAD+ [mitochondria] + 1.5288e-07 prot_P40939 [extracellular] + 1.5288e-07 prot_Q16836 [extracellular] + 1.5288e-07 prot_Q99714 [extracellular] → 3,5-dioxo-12(R)-hydroxy-eicosa-(8E,10E,14Z)-trienoyl-CoA [mitochondria] + H+ [mitochondria] + NADH [mitochondria]
   Genes: HSD17B10 and HADHA and HADH

743. (No1)
   3,5-dioxo-12(R)-hydroxy-eicosa-(8E,10E,14Z)-trienoyl-CoA [mitochondria] + CoA [mitochondria] + 1.8769e-05 prot_P40939 [extracellular] + 1.8769e-05 prot_P42765 [extracellular] + 1.8769e-05 prot_P55084 [extracellular] → 3-oxo-10(R)-hydroxy-octadeca-(6E,8E,12Z)-trienoyl-CoA [mitochondria] + acetyl-CoA [mitochondria]
   Genes: HADHA and HADHB and ACAA2

744. (arm)
   3-oxo-10(R)-hydroxy-octadeca-(6E,8E,12Z)-trienoyl-CoA + H2O → pmet_HMR_1170  (mitochondria)
   Genes: ACOT7 or ACOT2 or ACOT1

745. (No1)
   8.4175e-07 prot_O00154 [extracellular] + pmet_HMR_1170 [mitochondria] → 3-oxo-10(R)-hydroxy-octadeca-(6E,8E,12Z)-trienoate [mitochondria] + CoA [mitochondria] + H+ [mitochondria]
   Genes: ACOT7

746. (No2)
   8.4175e-07 prot_P49753 [extracellular] + pmet_HMR_1170 [mitochondria] → 3-oxo-10(R)-hydroxy-octadeca-(6E,8E,12Z)-trienoate [mitochondria] + CoA [mitochondria] + H+ [mitochondria]
   Genes: ACOT2

747. (No3)
   8.4175e-07 prot_Q86TX2 [extracellular] + pmet_HMR_1170 [mitochondria] → 3-oxo-10(R)-hydroxy-octadeca-(6E,8E,12Z)-trienoate [mitochondria] + CoA [mitochondria] + H+ [mitochondria]
   Genes: ACOT1

748. (No2)
   12.8601 prot_Q15067 [extracellular] + pmet_HMR_1161 [mitochondria] → 5-oxo-12(R)-hydroxy-eicosa-(2E,8E,10E,14Z)-tetraenoyl-CoA [mitochondria] + H2O2 [mitochondria]
   Genes: ACOX1

749. (reversible) (No2)
   0.0095785 prot_O95573 [extracellular] + pmet_HMR_1158_REV [mitochondria] → 5-oxo-12(R)-hydroxy-eicosa-(8E,10E,14Z)-trienoyl-CoA [mitochondria] + AMP [mitochondria] + PPi [mitochondria]
   Genes: ACSL3

750. (reversible) (No3)
   0.0095785 prot_P33121 [extracellular] + pmet_HMR_1158_REV [mitochondria] → 5-oxo-12(R)-hydroxy-eicosa-(8E,10E,14Z)-trienoyl-CoA [mitochondria] + AMP [mitochondria] + PPi [mitochondria]
   Genes: ACSL1

751. (reversible) (No4)
   0.0095785 prot_Q9ULC5 [extracellular] + pmet_HMR_1158_REV [mitochondria] → 5-oxo-12(R)-hydroxy-eicosa-(8E,10E,14Z)-trienoyl-CoA [mitochondria] + AMP [mitochondria] + PPi [mitochondria]
   Genes: ACSL5

752. (reversible) (No2)
   6.5669e-06 prot_P05181 [extracellular] + pmet_HMR_1154_REV [mitochondria] → 6,7-dihydro-5-oxo-LTB4 [mitochondria] + H+ [mitochondria] + NADPH [mitochondria]
   Genes: CYP2E1

753. (reversible) (No3)
   2.2694e-06 prot_Q16678 [extracellular] + pmet_HMR_1154_REV [mitochondria] → 6,7-dihydro-5-oxo-LTB4 [mitochondria] + H+ [mitochondria] + NADPH [mitochondria]
   Genes: CYP1B1

754. (reversible) (No4)
   2.2694e-06 prot_Q7Z449 [extracellular] + pmet_HMR_1154_REV [mitochondria] → 6,7-dihydro-5-oxo-LTB4 [mitochondria] + H+ [mitochondria] + NADPH [mitochondria]
   Genes: CYP2U1

755. (reversible) (No5)
   6.5669e-06 prot_Q9HBI6 [extracellular] + pmet_HMR_1154_REV [mitochondria] → 6,7-dihydro-5-oxo-LTB4 [mitochondria] + H+ [mitochondria] + NADPH [mitochondria]
   Genes: CYP4F11

756. (No2)
   1.177e-05 prot_P05181 [extracellular] + pmet_HMR_1154 [mitochondria] → 6,7-dihydro-LTB4 [mitochondria] + NADP+ [mitochondria]
   Genes: CYP2E1

757. (No3)
   2.1786e-05 prot_Q16678 [extracellular] + pmet_HMR_1154 [mitochondria] → 6,7-dihydro-LTB4 [mitochondria] + NADP+ [mitochondria]
   Genes: CYP1B1

758. (No4)
   2.1786e-05 prot_Q7Z449 [extracellular] + pmet_HMR_1154 [mitochondria] → 6,7-dihydro-LTB4 [mitochondria] + NADP+ [mitochondria]
   Genes: CYP2U1

759. (No5)
   0.0006065 prot_Q9HBI6 [extracellular] + pmet_HMR_1154 [mitochondria] → 6,7-dihydro-LTB4 [mitochondria] + NADP+ [mitochondria]
   Genes: CYP4F11

760. (No2)
   1.177e-05 prot_P05181 [extracellular] + pmet_HMR_1150 [mitochondria] → 6,7-dihydro-5-oxo-LTB4 [mitochondria] + NADP+ [mitochondria]
   Genes: CYP2E1

761. (No3)
   2.1786e-05 prot_Q16678 [extracellular] + pmet_HMR_1150 [mitochondria] → 6,7-dihydro-5-oxo-LTB4 [mitochondria] + NADP+ [mitochondria]
   Genes: CYP1B1

762. (No4)
   2.1786e-05 prot_Q7Z449 [extracellular] + pmet_HMR_1150 [mitochondria] → 6,7-dihydro-5-oxo-LTB4 [mitochondria] + NADP+ [mitochondria]
   Genes: CYP2U1

763. (No5)
   0.0006065 prot_Q9HBI6 [extracellular] + pmet_HMR_1150 [mitochondria] → 6,7-dihydro-5-oxo-LTB4 [mitochondria] + NADP+ [mitochondria]
   Genes: CYP4F11

764. (reversible) (No2)
   1.1431e-06 prot_P16152 [extracellular] + pmet_HMR_1147_REV [mitochondria] → 5-oxo-6-trans-LTB4 [mitochondria] + H+ [mitochondria] + NADPH [mitochondria]
   Genes: CBR1

765. (reversible) (No3)
   1.1431e-06 prot_O75828 [extracellular] + pmet_HMR_1147_REV [mitochondria] → 5-oxo-6-trans-LTB4 [mitochondria] + H+ [mitochondria] + NADPH [mitochondria]
   Genes: CBR3

766. (No2)
   1.5518e-06 prot_P16152 [extracellular] + pmet_HMR_1147 [mitochondria] → 6-trans-LTB4 [mitochondria] + NADP+ [mitochondria]
   Genes: CBR1

767. (No3)
   1.5518e-06 prot_O75828 [extracellular] + pmet_HMR_1147 [mitochondria] → 6-trans-LTB4 [mitochondria] + NADP+ [mitochondria]
   Genes: CBR3

768. (arm)
   5-oxo-6-trans-LTB4 + H+ + NADPH → pmet_HMR_1148  (peroxisome)
   Genes: DHRS4 or CBR1 or CBR3

769. (No1)
   1.5518e-06 prot_Q9BTZ2 [extracellular] + pmet_HMR_1148 [peroxisome] → 6-trans-LTB4 [peroxisome] + NADP+ [peroxisome]
   Genes: DHRS4

770. (reversible) (arm)
   6-trans-LTB4 + NADP+ → pmet_HMR_1148_REV  (peroxisome)
   Genes: DHRS4 or CBR1 or CBR3

771. (reversible) (No1)
   1.1431e-06 prot_Q9BTZ2 [extracellular] + pmet_HMR_1148_REV [peroxisome] → 5-oxo-6-trans-LTB4 [peroxisome] + H+ [peroxisome] + NADPH [peroxisome]
   Genes: DHRS4

772. (arm)
   5-oxo-6-trans-LTB4 + H+ + NADPH → pmet_HMR_1152  (peroxisome)
   Genes: CYP3A5 or CYP2E1 or CYP1B1 or CYP2U1 or CYP4F11 or CYP3A7-CYP3A51P

773. (No1)
   2.1786e-05 prot_P20815 [extracellular] + pmet_HMR_1152 [peroxisome] → 6,7-dihydro-5-oxo-LTB4 [peroxisome] + NADP+ [peroxisome]
   Genes: CYP3A5

774. (arm)
   6,7-dihydro-5-oxo-LTB4 + H+ + NADPH → pmet_HMR_1156  (peroxisome)
   Genes: CYP3A5 or CYP2E1 or CYP1B1 or CYP2U1 or CYP4F11 or CYP3A7-CYP3A51P

775. (No1)
   2.1786e-05 prot_P20815 [extracellular] + pmet_HMR_1156 [peroxisome] → 6,7-dihydro-LTB4 [peroxisome] + NADP+ [peroxisome]
   Genes: CYP3A5

776. (reversible) (arm)
   6,7-dihydro-LTB4 + NADP+ → pmet_HMR_1156_REV  (peroxisome)
   Genes: CYP3A5 or CYP2E1 or CYP1B1 or CYP2U1 or CYP4F11 or CYP3A7-CYP3A51P

777. (reversible) (No1)
   2.2694e-06 prot_P20815 [extracellular] + pmet_HMR_1156_REV [peroxisome] → 6,7-dihydro-5-oxo-LTB4 [peroxisome] + H+ [peroxisome] + NADPH [peroxisome]
   Genes: CYP3A5

778. (reversible) (arm)
   6,7-dihydro-5-oxo-LTB4 + NADP+ → pmet_HMR_1152_REV  (peroxisome)
   Genes: CYP3A5 or CYP2E1 or CYP1B1 or CYP2U1 or CYP4F11 or CYP3A7-CYP3A51P

779. (reversible) (No1)
   2.2694e-06 prot_P20815 [extracellular] + pmet_HMR_1152_REV [peroxisome] → 5-oxo-6-trans-LTB4 [peroxisome] + H+ [peroxisome] + NADPH [peroxisome]
   Genes: CYP3A5

780. (reversible) (No2)
   6.5669e-06 prot_P05181 [extracellular] + pmet_HMR_1152_REV [peroxisome] → 5-oxo-6-trans-LTB4 [peroxisome] + H+ [peroxisome] + NADPH [peroxisome]
   Genes: CYP2E1

781. (reversible) (No3)
   2.2694e-06 prot_Q16678 [extracellular] + pmet_HMR_1152_REV [peroxisome] → 5-oxo-6-trans-LTB4 [peroxisome] + H+ [peroxisome] + NADPH [peroxisome]
   Genes: CYP1B1

782. (reversible) (No4)
   2.2694e-06 prot_Q7Z449 [extracellular] + pmet_HMR_1152_REV [peroxisome] → 5-oxo-6-trans-LTB4 [peroxisome] + H+ [peroxisome] + NADPH [peroxisome]
   Genes: CYP2U1

783. (reversible) (No5)
   6.5669e-06 prot_Q9HBI6 [extracellular] + pmet_HMR_1152_REV [peroxisome] → 5-oxo-6-trans-LTB4 [peroxisome] + H+ [peroxisome] + NADPH [peroxisome]
   Genes: CYP4F11

784. (reversible) (arm)
   6,7-dihydro-5-oxo-LTB4 + ATP + CoA → pmet_HMR_1160_REV  (peroxisome)
   Genes: ACSL4 or ACSL3 or ACSL1 or ACSL5

785. (reversible) (No1)
   0.0095785 prot_O60488 [extracellular] + pmet_HMR_1160_REV [peroxisome] → 5-oxo-12(R)-hydroxy-eicosa-(8E,10E,14Z)-trienoyl-CoA [peroxisome] + AMP [peroxisome] + PPi [peroxisome]
   Genes: ACSL4

786. (arm)
   5-oxo-12(R)-hydroxy-eicosa-(8E,10E,14Z)-trienoyl-CoA + AMP + PPi → pmet_HMR_1160  (peroxisome)
   Genes: ACSL4 or ACSL3 or ACSL1 or ACSL5

787. (No1)
   0.00023148 prot_O60488 [extracellular] + pmet_HMR_1160 [peroxisome] → 6,7-dihydro-5-oxo-LTB4 [peroxisome] + ATP [peroxisome] + CoA [peroxisome]
   Genes: ACSL4

788. (No2)
   0.00023148 prot_O95573 [extracellular] + pmet_HMR_1160 [peroxisome] → 6,7-dihydro-5-oxo-LTB4 [peroxisome] + ATP [peroxisome] + CoA [peroxisome]
   Genes: ACSL3

789. (No3)
   0.00023148 prot_P33121 [extracellular] + pmet_HMR_1160 [peroxisome] → 6,7-dihydro-5-oxo-LTB4 [peroxisome] + ATP [peroxisome] + CoA [peroxisome]
   Genes: ACSL1

790. (No4)
   0.00023148 prot_Q9ULC5 [extracellular] + pmet_HMR_1160 [peroxisome] → 6,7-dihydro-5-oxo-LTB4 [peroxisome] + ATP [peroxisome] + CoA [peroxisome]
   Genes: ACSL5

791. (arm)
   5-oxo-12(R)-hydroxy-eicosa-(8E,10E,14Z)-trienoyl-CoA + O2 → pmet_HMR_1162  (peroxisome)
   Genes: ACOX3 or ACOX1

792. (No1)
   12.8601 prot_O15254 [extracellular] + pmet_HMR_1162 [peroxisome] → 5-oxo-12(R)-hydroxy-eicosa-(2E,8E,10E,14Z)-tetraenoyl-CoA [peroxisome] + H2O2 [peroxisome]
   Genes: ACOX3

793. (No1)
   5-oxo-12(R)-hydroxy-eicosa-(2E,8E,10E,14Z)-tetraenoyl-CoA [peroxisome] + H2O [peroxisome] + 1.5288e-07 prot_P40939 [extracellular] + 1.5288e-07 prot_Q08426 [extracellular] + 1.5288e-07 prot_O75521 [extracellular] + 1.5288e-07 prot_P42126 [extracellular] → 3(S),12(R)-dihydroxy-5-oxo-eicosa-(8E,10E,14Z)-trienoyl-CoA [peroxisome]
   Genes: HADHA and EHHADH and ECI1 and ECI2

794. (No1)
   3(S),12(R)-dihydroxy-5-oxo-eicosa-(8E,10E,14Z)-trienoyl-CoA [peroxisome] + NAD+ [peroxisome] + 1.5288e-07 prot_Q08426 [extracellular] + 1.5288e-07 prot_P09110 [extracellular] + 1.5288e-07 prot_P51659 [extracellular] → 3,5-dioxo-12(R)-hydroxy-eicosa-(8E,10E,14Z)-trienoyl-CoA [peroxisome] + H+ [peroxisome] + NADH [peroxisome]
   Genes: ACAA1 and EHHADH and HSD17B4

795. (No1)
   3,5-dioxo-12(R)-hydroxy-eicosa-(8E,10E,14Z)-trienoyl-CoA [peroxisome] + CoA [peroxisome] + 1.8769e-05 prot_P09110 [extracellular] + 1.8769e-05 prot_Q9ULV0 [extracellular] → 3-oxo-10(R)-hydroxy-octadeca-(6E,8E,12Z)-trienoyl-CoA [peroxisome] + acetyl-CoA [peroxisome]
   Genes: ACAA1 and MYO5B

796. (arm)
   3-oxo-10(R)-hydroxy-octadeca-(6E,8E,12Z)-trienoyl-CoA + H2O → pmet_HMR_1171  (peroxisome)
   Genes: ACOT7 or ACOT2 or ACOT1

797. (No1)
   8.4175e-07 prot_O00154 [extracellular] + pmet_HMR_1171 [peroxisome] → 3-oxo-10(R)-hydroxy-octadeca-(6E,8E,12Z)-trienoate [peroxisome] + CoA [peroxisome] + H+ [peroxisome]
   Genes: ACOT7

798. (No2)
   8.4175e-07 prot_P49753 [extracellular] + pmet_HMR_1171 [peroxisome] → 3-oxo-10(R)-hydroxy-octadeca-(6E,8E,12Z)-trienoate [peroxisome] + CoA [peroxisome] + H+ [peroxisome]
   Genes: ACOT2

799. (No3)
   8.4175e-07 prot_Q86TX2 [extracellular] + pmet_HMR_1171 [peroxisome] → 3-oxo-10(R)-hydroxy-octadeca-(6E,8E,12Z)-trienoate [peroxisome] + CoA [peroxisome] + H+ [peroxisome]
   Genes: ACOT1

800. (No2)
   12.8601 prot_Q15067 [extracellular] + pmet_HMR_1162 [peroxisome] → 5-oxo-12(R)-hydroxy-eicosa-(2E,8E,10E,14Z)-tetraenoyl-CoA [peroxisome] + H2O2 [peroxisome]
   Genes: ACOX1

801. (reversible) (No2)
   0.0095785 prot_O95573 [extracellular] + pmet_HMR_1160_REV [peroxisome] → 5-oxo-12(R)-hydroxy-eicosa-(8E,10E,14Z)-trienoyl-CoA [peroxisome] + AMP [peroxisome] + PPi [peroxisome]
   Genes: ACSL3

802. (reversible) (No3)
   0.0095785 prot_P33121 [extracellular] + pmet_HMR_1160_REV [peroxisome] → 5-oxo-12(R)-hydroxy-eicosa-(8E,10E,14Z)-trienoyl-CoA [peroxisome] + AMP [peroxisome] + PPi [peroxisome]
   Genes: ACSL1

803. (reversible) (No4)
   0.0095785 prot_Q9ULC5 [extracellular] + pmet_HMR_1160_REV [peroxisome] → 5-oxo-12(R)-hydroxy-eicosa-(8E,10E,14Z)-trienoyl-CoA [peroxisome] + AMP [peroxisome] + PPi [peroxisome]
   Genes: ACSL5

804. (reversible) (No2)
   6.5669e-06 prot_P05181 [extracellular] + pmet_HMR_1156_REV [peroxisome] → 6,7-dihydro-5-oxo-LTB4 [peroxisome] + H+ [peroxisome] + NADPH [peroxisome]
   Genes: CYP2E1

805. (reversible) (No3)
   2.2694e-06 prot_Q16678 [extracellular] + pmet_HMR_1156_REV [peroxisome] → 6,7-dihydro-5-oxo-LTB4 [peroxisome] + H+ [peroxisome] + NADPH [peroxisome]
   Genes: CYP1B1

806. (reversible) (No4)
   2.2694e-06 prot_Q7Z449 [extracellular] + pmet_HMR_1156_REV [peroxisome] → 6,7-dihydro-5-oxo-LTB4 [peroxisome] + H+ [peroxisome] + NADPH [peroxisome]
   Genes: CYP2U1

807. (reversible) (No5)
   6.5669e-06 prot_Q9HBI6 [extracellular] + pmet_HMR_1156_REV [peroxisome] → 6,7-dihydro-5-oxo-LTB4 [peroxisome] + H+ [peroxisome] + NADPH [peroxisome]
   Genes: CYP4F11

808. (No2)
   1.177e-05 prot_P05181 [extracellular] + pmet_HMR_1156 [peroxisome] → 6,7-dihydro-LTB4 [peroxisome] + NADP+ [peroxisome]
   Genes: CYP2E1

809. (No3)
   2.1786e-05 prot_Q16678 [extracellular] + pmet_HMR_1156 [peroxisome] → 6,7-dihydro-LTB4 [peroxisome] + NADP+ [peroxisome]
   Genes: CYP1B1

810. (No4)
   2.1786e-05 prot_Q7Z449 [extracellular] + pmet_HMR_1156 [peroxisome] → 6,7-dihydro-LTB4 [peroxisome] + NADP+ [peroxisome]
   Genes: CYP2U1

811. (No5)
   0.0006065 prot_Q9HBI6 [extracellular] + pmet_HMR_1156 [peroxisome] → 6,7-dihydro-LTB4 [peroxisome] + NADP+ [peroxisome]
   Genes: CYP4F11

812. (No2)
   1.177e-05 prot_P05181 [extracellular] + pmet_HMR_1152 [peroxisome] → 6,7-dihydro-5-oxo-LTB4 [peroxisome] + NADP+ [peroxisome]
   Genes: CYP2E1

813. (No3)
   2.1786e-05 prot_Q16678 [extracellular] + pmet_HMR_1152 [peroxisome] → 6,7-dihydro-5-oxo-LTB4 [peroxisome] + NADP+ [peroxisome]
   Genes: CYP1B1

814. (No4)
   2.1786e-05 prot_Q7Z449 [extracellular] + pmet_HMR_1152 [peroxisome] → 6,7-dihydro-5-oxo-LTB4 [peroxisome] + NADP+ [peroxisome]
   Genes: CYP2U1

815. (No5)
   0.0006065 prot_Q9HBI6 [extracellular] + pmet_HMR_1152 [peroxisome] → 6,7-dihydro-5-oxo-LTB4 [peroxisome] + NADP+ [peroxisome]
   Genes: CYP4F11

816. (reversible) (No2)
   1.1431e-06 prot_P16152 [extracellular] + pmet_HMR_1148_REV [peroxisome] → 5-oxo-6-trans-LTB4 [peroxisome] + H+ [peroxisome] + NADPH [peroxisome]
   Genes: CBR1

817. (reversible) (No3)
   1.1431e-06 prot_O75828 [extracellular] + pmet_HMR_1148_REV [peroxisome] → 5-oxo-6-trans-LTB4 [peroxisome] + H+ [peroxisome] + NADPH [peroxisome]
   Genes: CBR3

818. (No2)
   1.5518e-06 prot_P16152 [extracellular] + pmet_HMR_1148 [peroxisome] → 6-trans-LTB4 [peroxisome] + NADP+ [peroxisome]
   Genes: CBR1

819. (No3)
   1.5518e-06 prot_O75828 [extracellular] + pmet_HMR_1148 [peroxisome] → 6-trans-LTB4 [peroxisome] + NADP+ [peroxisome]
   Genes: CBR3

820. (arm)
   5-oxo-6-trans-LTB4 + H+ + NADPH → pmet_HMR_1151  (endoplasmic reticulum)
   Genes: CYP3A5 or CYP2E1 or CYP1B1 or CYP2U1 or CYP4F11 or CYP3A7-CYP3A51P

821. (No1)
   2.1786e-05 prot_P20815 [extracellular] + pmet_HMR_1151 [endoplasmic reticulum] → 6,7-dihydro-5-oxo-LTB4 [endoplasmic reticulum] + NADP+ [endoplasmic reticulum]
   Genes: CYP3A5

822. (arm)
   6,7-dihydro-5-oxo-LTB4 + H+ + NADPH → pmet_HMR_1155  (endoplasmic reticulum)
   Genes: CYP3A5 or CYP2E1 or CYP1B1 or CYP2U1 or CYP4F11 or CYP3A7-CYP3A51P

823. (No1)
   2.1786e-05 prot_P20815 [extracellular] + pmet_HMR_1155 [endoplasmic reticulum] → 6,7-dihydro-LTB4 [endoplasmic reticulum] + NADP+ [endoplasmic reticulum]
   Genes: CYP3A5

Subsystem: Leukotriene metabolism